One subsystem of Path2Models BMID000000142453, a genome-scale metabolic model of Alteromonas macleodii (strain Black Sea 11): 4 reactions and 2 genes.
The model assigns no subsystems; reactions are grouped by the KEGG pathway of their KEGG reaction, so a group may be only a fragment of its pathway. Arrows are two-way because the pipeline did not curate directions.

1. protein N6-(octanoyl)lysine:sulfur sulfurtransferase, EC 2.8.1.8
   2 5'-deoxyadenosine + 2 L-methionine zwitterion + a [lipoyl-carrier protein] N6-lipoyl-L-lysine <-> 2 S-adenosyl-L-methionine + Protein N6-(octanoyl)lysine + 2 a sulfur acceptor  (intracellular)
   Genes: AMBLS11_08435

2. octanoyl-[acp]:protein N6-octanoyltransferase, EC 2.3.1.181
   apoprotein + octanoyl-[acyl-carrier protein] <-> Protein N6-(octanoyl)lysine + holo-[acyl-carrier protein]  (intracellular)
   Genes: AMBLS11_08440

3. lipoyl-[acp]:protein N6-lipoyltransferase, EC 2.3.1.181
   holo-[acyl-carrier protein] + a [lipoyl-carrier protein] N6-lipoyl-L-lysine <-> Lipoyl-[acp] + apoprotein  (intracellular)
   Genes: AMBLS11_08440

4. octanoyl-[acp]:sulfur sulfurtransferase, EC 2.8.1.8
   2 5'-deoxyadenosine + 2 L-methionine zwitterion + Lipoyl-[acp] <-> 2 S-adenosyl-L-methionine + 2 a sulfur acceptor + octanoyl-[acyl-carrier protein]  (intracellular)
   Genes: AMBLS11_08435

Genes: AMBLS11_08435, AMBLS11_08440

Subsystem: Lipoic acid metabolism